Pathway: Phenazine biosynthesis - Chelativorans sp. BNC1
KEGG pathway mes00405
Organism: Chelativorans sp. BNC1 (Prokaryotes > Bacteria > Alphaproteobacteria > Chelativorans)
Derived from the reference map by orthology, which does not show that the pathway is active here.
Class: Metabolism > Biosynthesis of other secondary metabolites

[Reactions]
* (5S,6S)-6-Amino-5-hydroxycyclohexa-1,3-diene-1-carboxylate <=> (1R,6S)-6-Amino-5-oxocyclohex-2-ene-1-carboxylate (R09707, EC 5.3.3.17). Catalysed by trans-2,3-dihydro-3-hydroxyanthranilate isomerase: Meso_1499.
* 5-Methylphenazine-1-carboxylate => Pyocyanine. 5-Methylphenazine-1-carboxylate + NADH + Oxygen <=> Pyocyanine + NAD+ + CO2 + H2O (R11346, EC 1.14.13.218). Catalysed by 5-methylphenazine-1-carboxylate 1-monooxygenase: Meso_2927.
* Phenazine-1-carboxylate => 1-Hydroxyphenazine. Phenazine-1-carboxylate + NADH + Oxygen + H+ <=> 1-Hydroxyphenazine + NAD+ + CO2 + H2O (R11578, EC 1.14.13.218). Catalysed by 5-methylphenazine-1-carboxylate 1-monooxygenase: Meso_2927.
